AAA044N04_SEED_model (celawson87/reverseEcology): Pentose phosphate pathway
Organism: an organism or community that the file does not name
10 reactions and 9 genes.
The model file names no subsystems; reactions are grouped by the subsystem or pathway that their identifiers have in BiGG, VMH, KEGG or MetaCyc, so a group may be only a fragment of its pathway.

reaction | equation | compartment | EC | gene rule | PMID
rxn00772_c0: ATP:D-ribose 5-phosphotransferase | D-Ribose + ATP ⇌ ADP + ribose-5-phosphate | cytosol_0 | 2.7.1.15 | kb|g.261675.CDS.860 | -
rxn01200_c0: Sedoheptulose-7-phosphate:D-glyceraldehyde-3-phosphate | Sedoheptulose7-phosphate + Glyceraldehyde3-phosphate ⇌ D-Xylulose5-phosphate + ribose-5-phosphate | cytosol_0 | 2.2.1.1 | kb|g.261675.CDS.1220 | -
rxn00770_c0: ATP:D-ribose-5-phosphate pyrophosphotransferase | ATP + ribose-5-phosphate ⇌ AMP + PRPP | cytosol_0 | 2.7.6.1 | kb|g.261675.CDS.782 | -
rxn00777_c0: D-Ribose-5-phosphate ketol-isomerase | ribose-5-phosphate ⇌ D-Ribulose5-phosphate | cytosol_0 | 5.3.1.6 | kb|g.261675.CDS.1080 | -
rxn01116_c0: D-Ribulose-5-phosphate 3-epimerase | D-Ribulose5-phosphate ⇌ D-Xylulose5-phosphate | cytosol_0 | 5.1.3.1 | kb|g.261675.CDS.489 | -
rxn01987_c0: Deoxyribokinase | deoxyribose-5-phosphate + ADP ⇌ ATP + Thyminose | cytosol_0 | 2.7.1.15 | kb|g.261675.CDS.860 | -
rxn01123_c0: ATP:2-dehydro-3-deoxy-D-gluconate 6-phosphotransferase | 2-keto-3-deoxygluconate + ATP ⇌ 2-Keto-3-deoxy-6-phosphogluconate + ADP | cytosol_0 | 2.7.1.45 | kb|g.261675.CDS.84 | -
rxn03884_c0: 2-dehydro-3-deoxy-D-gluconate-6-phosphate | 2-Keto-3-deoxy-6-phosphogluconate ⇌ Glyceraldehyde3-phosphate + Pyruvate | cytosol_0 | 4.1.2.14 | kb|g.261675.CDS.86 and kb|g.261675.CDS.86 | -
rxn01333_c0: Sedoheptulose-7-phosphate:D-glyceraldehyde-3-phosphate | Sedoheptulose7-phosphate + Glyceraldehyde3-phosphate ⇌ D-Erythrose4-phosphate + D-fructose-6-phosphate | cytosol_0 | 2.2.1.2 | kb|g.261675.CDS.1219 | -
rxn00784_c0: 2-Deoxy-D-ribose-5-phosphate acetaldehyde-lyase | deoxyribose-5-phosphate ⇌ Glyceraldehyde3-phosphate + Acetaldehyde | cytosol_0 | 4.1.2.4 | kb|g.261675.CDS.864 | -

Genes: kb|g.261675.CDS.1220, kb|g.261675.CDS.1219, kb|g.261675.CDS.489, kb|g.261675.CDS.860, kb|g.261675.CDS.86, kb|g.261675.CDS.84, kb|g.261675.CDS.782, kb|g.261675.CDS.1080, kb|g.261675.CDS.864